Cardiolipin Biosynthesis CL(13:0/a-15:0/19:0/i-24:0) (PW272714)

Organism: Mus musculus
Category: Metabolic
Propagated by homology from PW198224

Description:
Cardiolipin (CL) is an important component of the inner mitochondrial membrane where it constitutes about 20% of the total lipid composition. It is essential for the optimal function of numerous enzymes that are involved in mitochondrial energy metabolism (Wikipedia). Cardiolipin biosynthesis occurs mainly in the mitochondria, but there also exists an alternative synthesis route for CDP-diacylglycerol that takes place in the endoplasmic reticulum. This second route may supplement this pathway. All membrane-localized enzymes are coloured dark green in the image. First, dihydroxyacetone phosphate (or glycerone phosphate) from glycolysis is used by the cytosolic enzyme glycerol-3-phosphate dehydrogenase [NAD(+)] to synthesize sn-glycerol 3-phosphate. Second, the mitochondrial outer membrane enzyme glycerol-3-phosphate acyltransferase esterifies an acyl-group to the sn-1 position of sn-glycerol 3-phosphate to form 1-acyl-sn-glycerol 3-phosphate (lysophosphatidic acid or LPA). Third, the enzyme 1-acyl-sn-glycerol-3-phosphate acyltransferase converts LPA into phosphatidic acid (PA or 1,2-diacyl-sn-glycerol 3-phosphate) by esterifying an acyl-group to the sn-2 position of the glycerol backbone. PA is then transferred to the inner mitochondrial membrane to continue cardiolipin synthesis. Fourth, magnesium-dependent phosphatidate cytidylyltransferase catalyzes the conversion of PA into CDP-diacylglycerol. Fifth, CDP-diacylglycerol--glycerol-3-phosphate 3-phosphatidyltransferase synthesizes phosphatidylglycerophosphate (PGP). Sixth, phosphatidylglycerophosphatase and protein-tyrosine phosphatase dephosphorylates PGP to form phosphatidylglycerol (PG). Last, cardiolipin synthase catalyzes the synthesis of cardiolipin by transferring a phosphatidyl group from a second CDP-diacylglycerol to PG. It requires a divalent metal cation cofactor.